Ubiquinone and other terpenoid-quinone biosynthesis - Psychrobacter sp. YP14
KEGG pathway psyy00130
Organism: Psychrobacter sp. YP14 (Prokaryotes > Bacteria > other Gammaproteobacteria > Psychrobacter)
Genes are placed on KEGG's reference pathway by orthology. The organism may not use every step.
Class: Metabolism > Metabolism of cofactors and vitamins

## Ubiquinone biosynthesis, prokaryotes, chorismate (+ polyprenyl-PP) => ubiquinol (module M00117, partly present)
(1) Chorismate <=> 4-Hydroxybenzoate. 4-Hydroxybenzoate + Pyruvate <=> Chorismate (R01302, EC 4.1.3.40). Catalysed by chorismate lyase: DLE54_09940.
(2) 4-Hydroxybenzoate + all-trans-Polyprenyl diphosphate => 4-Hydroxy-3-polyprenylbenzoate. all-trans-Polyprenyl diphosphate + 4-Hydroxybenzoate <=> 4-Hydroxy-3-polyprenylbenzoate + Diphosphate (R05000, EC 2.5.1.39). Catalysed by 4-hydroxybenzoate polyprenyltransferase: ubiA (DLE54_02475).
(3) 4-Hydroxy-3-polyprenylbenzoate => 2-Polyprenylphenol. Reaction R04985. No gene is listed for this step.
(4) 2-Polyprenylphenol => 2-Polyprenyl-6-hydroxyphenol. 2-Polyprenylphenol + NADPH + H+ + Oxygen <=> 2-Polyprenyl-6-hydroxyphenol + NADP+ + H2O (R08768, EC 1.14.13.240). Catalysed by 2-polyprenylphenol 6-hydroxylase: DLE54_09290.
(5) 2-Polyprenyl-6-hydroxyphenol => 2-Polyprenyl-6-methoxyphenol. 2-Polyprenyl-6-hydroxyphenol + S-Adenosyl-L-methionine <=> 2-Polyprenyl-6-methoxyphenol + S-Adenosyl-L-homocysteine (R08769, EC 2.1.1.222). Catalysed by 2-polyprenyl-6-hydroxyphenyl methylase / 3-demethylubiquinone-9 3-methyltransferase: DLE54_10120.
(6) 2-Polyprenyl-6-methoxyphenol => 2-Methoxy-6-all-trans-polyprenyl-1,4-benzoquinol. 2-Polyprenyl-6-methoxyphenol + Oxygen <=> 2-Methoxy-6-all-trans-polyprenyl-1,4-benzoquinol + H2O (R12658, EC 1.14.13.-). Catalysed by 2-octaprenyl-6-methoxyphenol hydroxylase: DLE54_09295.
(7) 2-Methoxy-6-all-trans-polyprenyl-1,4-benzoquinol => 5-Methoxy-2-methyl-3-(all-trans-polyprenyl)benzene-1,4-diol. S-Adenosyl-L-methionine + 2-Methoxy-6-all-trans-polyprenyl-1,4-benzoquinol <=> S-Adenosyl-L-homocysteine + 5-Methoxy-2-methyl-3-(all-trans-polyprenyl)benzene-1,4-diol (R09737, EC 2.1.1.201). Catalysed by demethylmenaquinone methyltransferase / 2-methoxy-6-polyprenyl-1,4-benzoquinol methylase: DLE54_03935.
(8) 5-Methoxy-2-methyl-3-(all-trans-polyprenyl)benzene-1,4-diol => 3-Demethylubiquinol. 5-Methoxy-2-methyl-3-(all-trans-polyprenyl)benzene-1,4-diol + Reduced acceptor + Oxygen <=> 3-Demethylubiquinol + Acceptor + H2O (R12067, EC 1.14.99.60). Catalysed by 3-demethoxyubiquinol 3-hydroxylase: DLE54_04675.
(9) 3-Demethylubiquinol => Ubiquinol. S-Adenosyl-L-methionine + 3-Demethylubiquinol <=> S-Adenosyl-L-homocysteine + Ubiquinol (R12657, EC 2.1.1.64). Catalysed by 2-polyprenyl-6-hydroxyphenyl methylase / 3-demethylubiquinone-9 3-methyltransferase: DLE54_10120.

## Further reactions
Demethylmenaquinol => Menaquinol. Demethylmenaquinol + S-Adenosyl-L-methionine <=> Menaquinol + S-Adenosyl-L-homocysteine (R09736, EC 2.1.1.163). Catalysed by demethylmenaquinone methyltransferase / 2-methoxy-6-polyprenyl-1,4-benzoquinol methylase: DLE54_03935.
Phylloquinone => Phylloquinol. Phylloquinone + NADH + H+ <=> Phylloquinol + NAD+ (R03816, EC 1.6.5.2). Catalysed by NAD(P)H dehydrogenase (quinone): DLE54_03275, DLE54_07240.
Links 2-Polyprenyl-3-methyl-6-methoxy-1,4-benzoquinone and 2-Polyprenyl-3-methyl-5-hydroxy-6-methoxy-1,4-benzoquinone. 2-Polyprenyl-3-methyl-6-methoxy-1,4-benzoquinone + Reduced acceptor + Oxygen <=> 2-Polyprenyl-3-methyl-5-hydroxy-6-methoxy-1,4-benzoquinone + Acceptor + H2O (R08775, EC 1.14.13.-). Catalysed by 3-demethoxyubiquinol 3-hydroxylase: DLE54_04675.
Menaquinone => Menaquinol. Menaquinone + H+ + NADH <=> Menaquinol + NAD+ (R02964, EC 1.6.5.2). Catalysed by NAD(P)H dehydrogenase (quinone): DLE54_03275, DLE54_07240.
3-(4-Hydroxyphenyl)pyruvate => Homogentisate. 3-(4-Hydroxyphenyl)pyruvate + Oxygen <=> Homogentisate + CO2 (R02521, EC 1.13.11.27). Catalysed by 4-hydroxyphenylpyruvate dioxygenase: hppD (DLE54_05255).
2-Polyprenyl-6-methoxyphenol + Oxygen <=> 2-Polyprenyl-6-methoxy-1,4-benzoquinone + H2O (R08773, EC 1.14.13.-). Catalysed by 2-octaprenyl-6-methoxyphenol hydroxylase: DLE54_09295.
2-Polyprenyl-6-methoxy-1,4-benzoquinone + S-Adenosyl-L-methionine <=> 2-Polyprenyl-3-methyl-6-methoxy-1,4-benzoquinone + S-Adenosyl-L-homocysteine (R08774). Catalysed by demethylmenaquinone methyltransferase / 2-methoxy-6-polyprenyl-1,4-benzoquinol methylase: DLE54_03935.
